NAD biosynthesis from 2-amino-3-carboxymuconate semialdehyde in an organism or community that the file does not name
Subsystem of Mergem of CHO translated to metanetx (mergem v1.1.0) (natJimenez/eukaryo_methods), a genome-scale metabolic model of an organism or community that the file does not name. It holds 4 reactions and 8 genes.

- 2-amino-3-carboxymuconate-6-semialdehyde -> quinolinate + H2O + H+ in the cytosol. RXN-5721, no gene assigned.
- 5-phospho-α-D-ribose 1-diphosphate + quinolinate + 2 H+ -> β-nicotinate D-ribonucleotide + diphosphate + CO2 in the cytosol. quinolinate phosphoribosyltransferase (decarboxylating), encoded by gp_EGW__ZERO____NINE____EIGHT____EIGHT____SIX______FOUR____SIX______ONE__.
- β-nicotinate D-ribonucleotide + ATP + H+ -> nicotinate adenine dinucleotide + diphosphate in the cytosol. nicotinate-nucleotide adenylyltransferase, encoded by gp_EGW__ZERO____ZERO____FOUR____SIX____EIGHT______FOUR____SIX______ONE__ or gp_EGW__ZERO____EIGHT____SEVEN____ZERO____FOUR______FOUR____SIX______ONE__ or gp_EGW__ZERO____ZERO____FOUR____SIX____NINE______FOUR____SIX______ONE__ or gp_EGW__ZERO____ZERO____FOUR____THREE____ZERO______FOUR____SIX______ONE__ or gp_EGV__NINE____NINE____SEVEN____THREE____EIGHT______FOUR____SIX______ONE__ or gp_EGW__ZERO____SIX____FIVE____TWO____NINE______FOUR____SIX______ONE__.
- ATP + nicotinate adenine dinucleotide + L-glutamine + H2O -> H+ + L-glutamate + AMP + diphosphate + NAD+ in the cytosol. glutamine-dependent NAD(+) synthetase, encoded by gp_EGW__ZERO____ONE____NINE____TWO____SIX______FOUR____SIX______ONE__.

Genes: gp_EGW__ZERO____NINE____EIGHT____EIGHT____SIX______FOUR____SIX______ONE__, gp_EGW__ZERO____ZERO____FOUR____SIX____EIGHT______FOUR____SIX______ONE__, gp_EGW__ZERO____EIGHT____SEVEN____ZERO____FOUR______FOUR____SIX______ONE__, gp_EGW__ZERO____ZERO____FOUR____SIX____NINE______FOUR____SIX______ONE__, gp_EGW__ZERO____ZERO____FOUR____THREE____ZERO______FOUR____SIX______ONE__, gp_EGV__NINE____NINE____SEVEN____THREE____EIGHT______FOUR____SIX______ONE__, gp_EGW__ZERO____SIX____FIVE____TWO____NINE______FOUR____SIX______ONE__, gp_EGW__ZERO____ONE____NINE____TWO____SIX______FOUR____SIX______ONE__